One subsystem of I49 (AGStecher/OMM12-Resource), a genome-scale metabolic model of Limosilactobacillus reuteri: 3 reactions and 1 gene.

1. 3-oxoadipate:NAD+ oxidoreductase, EC 1.3.1.32
   H+ + NADH + Maleylacetate → NAD + 3-Oxoadipate  (cytosol)
   Genes: QQR15551_1

2. 3-oxoadipate:NADP+ oxidoreductase, EC 1.3.1.32
   H+ + NADPH + Maleylacetate → NADP + 3-Oxoadipate  (cytosol)
   Genes: QQR15551_1

3. maleylacetate reductase, EC 1.3.1.32
   H+ + NADH + 5-Methylmaleylacetate → NAD + 2-Methyl-3-oxoadipate  (cytosol)
   Genes: QQR15551_1

Subsystem: gamma-resorcylate degradation I